One subsystem of AGORA2 Bacteroides sp 2 1 22, a genome-scale metabolic model of Bacteroides sp 2 1 22, version 2.01: 18 reactions and 19 genes.

reaction | equation | compartment | EC | gene rule | PMID
N-acetylornithine carbamoyltransferase | N(2)-acetyl-L-ornithine + Carbamoyl phosphate => N-Acetyl-L-citrulline + phosphate | cytosol | 2.1.3.9 | 469588.3.peg.1083 | -
acetylornithine transaminase | N(2)-acetyl-L-ornithine + 2-Oxoglutarate <=> 2-acetamido-5-oxopentanoate + L-glutamate | cytosol | 2.6.1.11 | 469588.3.1029_7.peg | -
glutamate 5-kinase | ATP + L-glutamate => ADP + L-Glutamate 5-phosphate | cytosol | 2.7.2.11 | 469588.3.1081.peg | -
Glutamate-5-semialdehyde dehydrogenase, reversible | L-Glutamate 5-phosphate + H+ + NADPH <=> L-Glutamate 5-semialdehyde + NADP+ + phosphate | cytosol | 1.2.1.41 | 469588.3.1082.peg | -
ornithine transacetylase | N(2)-acetyl-L-ornithine + L-glutamate <=> N-acetyl-L-glutamate(2-) + Ornithine | cytosol | 2.3.1.35 | 469588.3.115_17.peg | -
acetylglutamate kinase | N-acetyl-L-glutamate(2-) + ATP => N-acetyl-L-gamma-glutamyl phosphate(3-) + ADP | cytosol | 2.7.2.8 | 469588.3.peg.220 | -
putative succinylornthine synthesis (hypothetical reaction) | Ornithine + Succinate => H2O + N2-Succinyl-L-ornithine | cytosol | - | - | -
arginine decarboxylase | L-arginine + H+ => agmatinium(2+) + CO2 | cytosol | 4.1.1.19 | 469588.3.peg.221 | -
Agmantine deiminase | agmatinium(2+) + H2O => N-Carbamoylputrescine + Ammonium | cytosol | 3.5.3.12 | 469588.3.peg.2143 | -
N-Carbamoylputrescine amidase | H2O + 2 H+ + N-Carbamoylputrescine => CO2 + Ammonium + Putrescine | cytosol | 3.5.1.53 | 469588.3.peg.2142 | -
L-Erythro-4-Hydroxyglutamate:2-Oxoglutarate Aminotransferase | 2-Oxoglutarate + erythro-4-hydroxy-L-glutamate(1-) => 4-hydroxy-2-oxoglutarate(2-) + L-glutamate | cytosol | 2.6.1.1 | 469588.3.peg.1080 or 469588.3.peg.1236 or 469588.3.peg.3003 or 469588.3.peg.3148 or 469588.3.peg.3935 or 469588.3.peg.4658 | -
2-dehydro-3-deoxy-phosphogluconate aldolase | 4-hydroxy-2-oxoglutarate(2-) <=> glyoxylate + Pyruvate | cytosol | 4.1.2.14 | 469588.3.peg.1588 | -
methylthioadenosine nucleosidase | 5-Methylthioadenosine + H2O => 5-Methylthio-D-ribose + Adenine | cytosol | 3.2.2.16 | 469588.3.peg.3705 | -
L-ProlineNADP+ 5-oxidoreductase | NADP+ + L-proline <=> 1-Pyrroline-5-carboxylate + 2 H+ + NADPH | cytosol | 1.5.1.2 | 469588.3.peg.1032 | -
L-ProlineNAD+ 5-Oxidoreductase | NAD+ + L-proline => 1-Pyrroline-5-carboxylate + 2 H+ + NADH | cytosol | 1.5.1.2, 1.5.99.8 | 469588.3.peg.1032 | -
Spermidine acetyltransferase | Acetyl-CoA + Spermidine => N(1)-acetylspermidinium(2+) + CoA + H+ | cytosol | 2.3.1.57 | 469588.3.peg.3001 | -
Spermidine acetyltransferase (N8) | Acetyl-CoA + Spermidine => CoA + H+ + N(8)-acetylspermidinium(2+) | cytosol | 2.3.1.57, 2.6.1.29 | 469588.3.peg.3001 | -
N-succinyl-L-citrulline desuccinylase (spontaneous) | H2O + N-succinyl-L-citrulline => L-citrulline + H+ + Succinate | cytosol | - | - | -

Genes: 469588.3.peg.220, 469588.3.peg.1083, 469588.3.1029_7.peg, 469588.3.peg.2143, 469588.3.peg.221, 469588.3.peg.1588, 469588.3.peg.1080, 469588.3.peg.1236, 469588.3.peg.3003, 469588.3.peg.3148, 469588.3.peg.3935, 469588.3.peg.4658, 469588.3.1082.peg, 469588.3.1081.peg, 469588.3.peg.3705, 469588.3.peg.2142, 469588.3.115_17.peg, 469588.3.peg.1032, 469588.3.peg.3001

Subsystem: Arginine and proline metabolism